One subsystem of 28026.1097 (emmamglass/ProbioticsAndWomensHealth), a genome-scale metabolic model of Bifidobacterium pseudocatenulatum: 19 reactions and 25 genes.
The model file names no subsystems; reactions are grouped by the subsystem or pathway that their identifiers have in BiGG, VMH, KEGG or MetaCyc, so a group may be only a fragment of its pathway.
Gene identifiers with a prefix, such as bpsc:BBPC_0629, appear to be sequence matches in KEGG and can belong to other species.

1. Creatinine iminohydrolase, EC 3.5.4.1, 3.5.4.21
   Creatinine + H2O + H+ <-> N-Methylhydantoin + NH3  (cytosol)
   Genes: bpsc:BBPC_0629

2. L-erythro-4-Hydroxyglutamate:2-oxoglutarate aminotransferase, EC 2.6.1.1, 2.6.1.23
   (2S,4R)-2-amino-4-hydroxypentanedioate + 2-Oxoglutarate <-> (2R)-2-hydroxy-4-oxopentanedioate + L-Glutamate  (cytosol)
   Genes: bpsc:BBPC_0206 or bpsc:BBPC_0257 or dfc:DFI_08260

3. Amino-Acid N-Acetyltransferase, EC 2.3.1.1
   Acetyl-CoA + L-Glutamate -> CoA + H+ + N-Acetyl-L-glutamate  (cytosol)
   Genes: ade:Adeh_1022 or dsy:DSY1415 or bpsc:BBPC_1763 or rge:RGE_12990 or bpsc:BBPC_1042

4. ACETYLGLUTKIN-RXN, EC 2.7.2.8
   N-Acetyl-L-glutamate + ATP <-> n-acetylglutamyl-phosphate + ADP  (cytosol)
   Genes: bka:AH68_06340

5. N-Acetyl-G-Glutamyl-Phosphate Reductase, Irreversible, Mitochondrial, EC 1.2.1.38
   NADPH + H+ + n-acetylglutamyl-phosphate <-> 2-Acetamido-5-oxopentanoate + NADP + Phosphate  (cytosol)
   Genes: bpsc:BBPC_1043

6. 2-N-acetyl-L-ornithine:2-oxoglutarate 5-aminotransferase, EC 2.6.1.11
   N-Acetylornithine + 2-Oxoglutarate <-> L-Glutamate + 2-Acetamido-5-oxopentanoate  (cytosol)
   Genes: bpsc:BBPC_1040 or rha:RHA1_ro10420

7. ATP-L-glutamate 5-phosphotransferase, EC 2.7.2.11
   ATP + L-Glutamate <-> L-Glutamyl 5-phosphate + ADP  (cytosol)
   Genes: bpsc:BBPC_0256

8. Glutamate-5-Semialdehyde Dehydrogenase, Glyoxysome, EC 1.2.1.41
   NADPH + H+ + L-Glutamyl 5-phosphate -> L-Glutamate5-semialdehyde + NADP + Phosphate  (cytosol)
   Genes: bpsc:BBPC_1003

9. 2-N-acetyl-L-ornithine:L-glutamate N-acetyltransferase, EC 2.3.1.35
   L-Glutamate + N-Acetylornithine <-> Ornithine + N-Acetyl-L-glutamate  (cytosol)
   Genes: bpsc:BBPC_1042

10. L-Ornithine Ammonia-Lyase (Cyclizing; L-Proline-Forming), EC 4.3.1.12
   Ornithine -> L-Proline + NH3  (cytosol)
   Genes: car:cauri_1343

11. Proline Racemase, EC 5.1.1.4
   L-Proline -> D-Proline  (cytosol)
   Genes: hdi:HDIA_0807

12. 1-pyrroline-5-carboxylate reductase, EC 1.5.1.2
   NADP + L-Proline <-> 1-Pyrroline-5-carboxylate + NADPH + 2 H+  (cytosol)
   Genes: bka:AH68_03610

13. 1-pyrroline-5-carboxylate reductase, EC 1.5.1.2
   NAD + L-Proline <-> NADH + 2 H+ + 1-Pyrroline-5-carboxylate  (cytosol)
   Genes: bka:AH68_03610

14. Carbamoyl-phosphate:L-ornithine carbamoyltransferase, EC 2.1.3.3
   Ornithine + Carbamoylphosphate -> Phosphate + H+ + Citrulline  (cytosol)
   Genes: bpsc:BBPC_1039

15. 4-Guanidinobutanamide amidohydrolase, EC 3.5.1.4
   4-Guanidinobutanamide + H2O -> 4-Guanidinobutanoate + NH3  (cytosol)
   Genes: bwd:CT694_13670 or lagg:B0E33_10030

16. Acetyl-Coa:Putrescine N-Acetyltransferase, EC 2.3.1.57
   Putrescine + Acetyl-CoA -> N-Acetylputrescine + CoA + H+  (cytosol)
   Genes: lcn:C270_02020 or bby:CY96_22990 or vmi:AL543_00640

17. Creatinine amidohydrolase, EC 3.5.2.10
   Creatinine + H2O <-> Creatine  (cytosol)
   Genes: bpsc:BBPC_0632

18. HPROa, EC 1.5.1.2
   trans-4-Hydroxy-L-proline + NAD <-> 3-Hydroxy-L-1-pyrroline-5-carboxylate + NADH + 2 H+  (cytosol)
   Genes: bka:AH68_03610

19. L-hydroxyproline dehydrogenase (NADP), EC 1.5.1.2
   NADP + trans-4-Hydroxy-L-proline <-> NADPH + 2 H+ + 3-Hydroxy-L-1-pyrroline-5-carboxylate  (cytosol)
   Genes: bka:AH68_03610

Subsystem: Arginine and proline metabolism